Salinibacter ruber DSM 13855 SEED model (ModelSEED/ProjectNotebooks): Pyruvate metabolism II: acetyl-CoA, acetogenesis from pyruvate
Organism: Salinibacter ruber DSM 13855
5 reactions and 10 genes.

- H2O + NAD + Acetaldehyde => NADH + Acetate + 2 H+ in the cytosol. Acetaldehyde:NAD+ oxidoreductase (EC 1.2.1.3), encoded by (peg.1148 and peg.1149) or (peg.1374) or (peg.1686).
- H2O + Acetylphosphate => Phosphate + Acetate + 2 H+ in the cytosol. Acetyl phosphate phosphohydrolase (EC 3.6.1.7), encoded by peg.1954.
- Acetyl-CoA + Dihydrolipoamide <=> CoA + S-Acetyldihydrolipoamide in the cytosol. acetyl-CoA:enzyme N6-(dihydrolipoyl)lysine S-acetyltransferase (EC 2.3.1.12), encoded by peg.1864.
- Lipoamide + 2-Hydroxyethyl-ThPP <=> TPP + S-Acetyldihydrolipoamide in the cytosol. 2-(alpha-Hydroxyethyl)thiamine diphosphate:lipoamide (EC 1.2.4.1), encoded by peg.1865 and peg.1866.
- Pyruvate + TPP + H+ => CO2 + 2-Hydroxyethyl-ThPP in the cytosol. pyruvate:thiamin diphosphate acetaldehydetransferase (EC 1.2.4.1), encoded by (peg.1865 and peg.1866) or (peg.2027 and peg.2028).